Metabolic pathways - Pseudazoarcus pumilus (part 5 of 7)
KEGG pathway atw01100
Organism: Pseudazoarcus pumilus (Prokaryotes > Bacteria > Betaproteobacteria > Pseudazoarcus)
Genes are placed on KEGG's reference pathway by orthology. The organism may not use every step.

## UDP-Glc biosynthesis, Glc => UDP-Glc (module M00549, partly present)
Step 2: alpha-D-Glucose 6-phosphate <=> D-Glucose 1-phosphate. D-Glucose 1-phosphate <=> alpha-D-Glucose 6-phosphate (R00959, EC 5.4.2.2). Catalysed by phosphomannomutase / phosphoglucomutase: C0099_06915.
Step 3: D-Glucose 1-phosphate <=> UDP-glucose. UTP + D-Glucose 1-phosphate <=> Diphosphate + UDP-glucose (R00289, EC 2.7.7.9). Catalysed by UTP--glucose-1-phosphate uridylyltransferase: galU (C0099_07910).

## Guanine ribonucleotide degradation, GMP => Urate (module M00959, partly present)
Step 1: GMP <=> Guanosine. GMP + H2O <=> Guanosine + Orthophosphate (R01227, EC 3.1.3.5). Catalysed by 5'/3'-nucleotidase: C0099_11970.
Step 2: Guanosine <=> Guanine. Guanosine + Orthophosphate <=> Guanine + alpha-D-Ribose 1-phosphate (R02147, EC 2.4.2.1). Catalysed by purine-nucleoside/S-methyl-5'-thioadenosine phosphorylase / adenosine deaminase: C0099_09560; purine/pyrimidine-nucleoside phosphorylase: C0099_11525.
Step 3: Guanine <=> Xanthine. Reaction R01676. No gene is listed for this step.
Step 4: Xanthine <=> Urate. Reaction R02103 or R02107. No gene is listed for this step.

## GDP-DDmanHep biosynthesis, sedoheptulose-7P => GDP-DDmanHep (module M01028, partly present)
Step 1: Sedoheptulose 7-phosphate <=> D-glycero-alpha-D-manno-Heptose 7-phosphate (R09769, EC 5.3.1.28). Catalysed by D-sedoheptulose 7-phosphate isomerase: C0099_12345.
Step 2: D-glycero-alpha-D-manno-Heptose 7-phosphate <=> D-glycero-alpha-D-manno-Heptose 1,7-bisphosphate. Reaction R09770. No gene is listed for this step.
Step 3: D-glycero-alpha-D-manno-Heptose 1,7-bisphosphate <=> D-glycero-alpha-D-manno-Heptose 1-phosphate. D-glycero-alpha-D-manno-Heptose 1,7-bisphosphate + H2O <=> D-glycero-alpha-D-manno-Heptose 1-phosphate + Orthophosphate (R09771, EC 3.1.3.83). Catalysed by D-glycero-D-manno-heptose 1,7-bisphosphate phosphatase: C0099_05895.
Step 4: D-glycero-alpha-D-manno-Heptose 1-phosphate <=> GDP-D-glycero-alpha-D-manno-heptose. Reaction R09772. No gene is listed for this step.

## UDP-GalNAcA biosynthesis, UDP-GlcNAc => UDP-GalNAcA (module M01036, partly present)
Step 1: UDP-N-acetyl-alpha-D-glucosamine <=> UDP-N-acetyl-2-amino-2-deoxy-D-glucuronate. UDP-N-acetyl-alpha-D-glucosamine + 2 NAD+ + H2O <=> UDP-N-acetyl-2-amino-2-deoxy-D-glucuronate + 2 NADH + 2 H+ (R00421, EC 1.1.1.136). Catalysed by UDP-N-acetyl-D-glucosamine/UDP-N-acetyl-D-galactosamine dehydrogenase: C0099_02380.
Step 2: UDP-N-acetyl-2-amino-2-deoxy-D-glucuronate <=> UDP-N-acetyl-D-galactosaminuronic acid. Reaction R08706. No gene is listed for this step.
Step 3: From the substrate of step 1: UDP-N-acetyl-alpha-D-glucosamine <=> UDP-N-acetyl-D-galactosamine. Reaction R00418. No gene is listed for this step.
Step 4: UDP-N-acetyl-D-galactosamine <=> UDP-N-acetyl-D-galactosaminuronic acid. UDP-N-acetyl-D-galactosamine + 2 NAD+ + H2O <=> UDP-N-acetyl-D-galactosaminuronic acid + 2 NADH + 2 H+ (R06894, EC 1.1.1.-). Catalysed by UDP-N-acetyl-D-glucosamine/UDP-N-acetyl-D-galactosamine dehydrogenase: C0099_02380.

## Further reactions
- 3-Oxopropanoate <=> 3-Hydroxypropanoate. 3-Hydroxypropanoate + NADP+ <=> 3-Oxopropanoate + NADPH + H+ (R09289, EC 1.1.1.-). Catalysed by 3-hydroxypropanoate dehydrogenase: C0099_01470.
- 3-Hydroxypropionyl-CoA <=> Propenoyl-CoA. 3-Hydroxypropionyl-CoA <=> Propenoyl-CoA + H2O (R03045, EC 4.2.1.17). Catalysed by enoyl-CoA hydratase: C0099_05915; 3-hydroxyacyl-CoA dehydrogenase / enoyl-CoA hydratase / 3-hydroxybutyryl-CoA epimerase: C0099_02015.
- Propenoyl-CoA <=> Propanoyl-CoA. Propanoyl-CoA + NADP+ <=> Propenoyl-CoA + NADPH + H+ (R00919, EC 1.3.1.-). Catalysed by acrylyl-CoA reductase (NADPH): C0099_09470.
- 2-Hydroxymuconate <=> gamma-Oxalocrotonate (R03966, EC 5.3.2.6). Catalysed by 4-oxalocrotonate tautomerase: C0099_10385.
- 2-Hydroxy-2,4-pentadienoate <=> 4-Hydroxy-2-oxopentanoate. 2-Hydroxy-2,4-pentadienoate + H2O <=> 4-Hydroxy-2-oxopentanoate (R02601, EC 4.2.1.80). Catalysed by 2-keto-4-pentenoate hydratase: C0099_14745, C0099_14930.
- 2-Hydroxy-5-methyl-cis,cis-muconate <=> 2-Oxo-5-methyl-cis-muconate (R05389, EC 5.3.2.6). Catalysed by 4-oxalocrotonate tautomerase: C0099_10385.
- Acetoacetyl-CoA <=> (R)-3-Hydroxybutanoyl-CoA. (R)-3-Hydroxybutanoyl-CoA + NADP+ <=> Acetoacetyl-CoA + NADPH + H+ (R01977, EC 1.1.1.36). Catalysed by acetoacetyl-CoA reductase: C0099_09540, C0099_09545.
- 2-Oxoglutarate <=> L-Glutamate. L-Glutamate + NADP+ + H2O <=> 2-Oxoglutarate + Ammonia + NADPH + H+ (R00248, EC 1.4.1.13, 1.4.1.4). Catalysed by glutamate dehydrogenase (NADP+): C0099_00195, C0099_02175, C0099_08200; glutamate synthase (NADPH) large chain: C0099_00720; glutamate synthase (NADPH) small chain: gltD (C0099_00725).
- 5'-Methylthioadenosine <=> S-Methyl-5-thio-D-ribose 1-phosphate. 5'-Methylthioadenosine + Orthophosphate <=> Adenine + S-Methyl-5-thio-D-ribose 1-phosphate (R01402, EC 2.4.2.28). Catalysed by purine-nucleoside/S-methyl-5'-thioadenosine phosphorylase / adenosine deaminase: C0099_09560.
- S-Methyl-5-thio-D-ribose 1-phosphate <=> S-Methyl-5-thio-D-ribulose 1-phosphate (R04420, EC 5.3.1.23). Catalysed by methylthioribose-1-phosphate isomerase: mtnA (C0099_02310).
- 4-Methylthio-2-oxobutanoic acid <=> L-Methionine. 4-Methylthio-2-oxobutanoic acid + L-Glutamate <=> L-Methionine + 2-Oxoglutarate (R07396, EC 2.6.1.57). Catalysed by aromatic-amino-acid transaminase: C0099_05020.
- Uroporphyrinogen III <=> Precorrin 2. 2 S-Adenosyl-L-methionine + Uroporphyrinogen III <=> 2 S-Adenosyl-L-homocysteine + Precorrin 2 (R03194, EC 2.1.1.107). Catalysed by uroporphyrin-III C-methyltransferase: cobA (C0099_03575); uroporphyrin-III C-methyltransferase: C0099_03985.
- Sirohydrochlorin <=> Cobalt-sirohydrochlorin. Sirohydrochlorin + Cobalt ion <=> Cobalt-sirohydrochlorin + 2 H+ (R05807, EC 4.99.1.3). Catalysed by sirohydrochlorin cobaltochelatase: C0099_03180.
- Geranylgeranyl diphosphate <=> Prephytoene diphosphate. 2 Geranylgeranyl diphosphate <=> Diphosphate + Prephytoene diphosphate (R02065, EC 2.5.1.32). Catalysed by 15-cis-phytoene synthase: hpnD (C0099_08785).
- Prephytoene diphosphate <=> 15-cis-Phytoene. Prephytoene diphosphate <=> Diphosphate + 15-cis-Phytoene (R04218, EC 2.5.1.32). Catalysed by 15-cis-phytoene synthase: hpnD.
- trans-Anhydromevalonate 5-phosphate <=> Isopentenyl phosphate. trans-Anhydromevalonate 5-phosphate <=> Isopentenyl phosphate + CO2 (R12895, EC 4.1.1.126). Catalysed by flavin prenyltransferase: C0099_00925, C0099_09910.
- 5-Oxopentanoate <=> Glutarate. 5-Oxopentanoate + NAD+ + H2O <=> Glutarate + NADH + H+ (R02401, EC 1.2.1.20). Catalysed by succinate-semialdehyde dehydrogenase / glutarate-semialdehyde dehydrogenase: gabD (C0099_08870), C0099_14085.
- Glutaryl-CoA <=> Crotonoyl-CoA. Glutaryl-CoA + Electron-transferring flavoprotein <=> Crotonoyl-CoA + Reduced electron-transferring flavoprotein + CO2 (R02488, EC 1.3.8.6). Catalysed by glutaryl-CoA dehydrogenase: C0099_00090.
- alpha-D-Glucose 6-phosphate <=> beta-D-Glucose 6-phosphate (R02739, EC 5.1.3.15, 5.3.1.9). Catalysed by glucose-6-phosphate 1-epimerase: C0099_08880; glucose-6-phosphate isomerase: C0099_11375.
- 2-Phosphoglycolate <=> Glycolate. 2-Phosphoglycolate + H2O <=> Glycolate + Orthophosphate (R01334, EC 3.1.3.18). Catalysed by phosphoglycolate phosphatase: C0099_05070, gph (C0099_06105).
- Glycolate + Oxygen <=> Glyoxylate + Hydrogen peroxide (R00475, EC 1.1.3.15). Catalysed by glycolate dehydrogenase FAD-linked subunit: C0099_12055; glycolate dehydrogenase FAD-binding subunit: C0099_12050; glycolate dehydrogenase iron-sulfur subunit: C0099_12045.
- Glyoxylate + L-Glutamate <=> 2-Oxoglutarate + Glycine. Glycine + 2-Oxoglutarate <=> Glyoxylate + L-Glutamate (R00372, EC 2.6.1.44). Catalysed by alanine-glyoxylate transaminase / serine-glyoxylate transaminase / serine-pyruvate transaminase: C0099_11245, C0099_14725.
- Glyoxylate <=> Glycine. L-Alanine + Glyoxylate <=> Pyruvate + Glycine (R00369, EC 2.6.1.44). Catalysed by alanine-glyoxylate transaminase / serine-glyoxylate transaminase / serine-pyruvate transaminase: C0099_11245, C0099_14725.
- Hydroxypyruvate <=> D-Glycerate. D-Glycerate + NADP+ <=> Hydroxypyruvate + NADPH + H+ (R01392, EC 1.1.1.79, 1.1.1.81). Catalysed by glyoxylate/hydroxypyruvate/2-ketogluconate reductase: C0099_10910.
- Glycine <=> Ammonia. Glycine + Tetrahydrofolate + NAD+ <=> 5,10-Methylenetetrahydrofolate + Ammonia + CO2 + NADH + H+ (R01221, EC 1.4.1.27). Catalysed by dihydrolipoyl dehydrogenase: lpdA; glycine cleavage system H protein: gcvH (C0099_07525).
- Uridine <=> alpha-D-Ribose 1-phosphate. Uridine + Orthophosphate <=> Uracil + alpha-D-Ribose 1-phosphate (R01876, EC 2.4.2.2). Catalysed by purine/pyrimidine-nucleoside phosphorylase: C0099_11525.
- D-Ribulose 1-phosphate <=> Glycerone phosphate. D-Ribulose 1-phosphate <=> Glycerone phosphate + Glycolaldehyde (R12696, EC 4.1.2.17). Catalysed by L-fuculose-phosphate aldolase: C0099_02305.
- Demethylmenaquinol <=> Menaquinol. Demethylmenaquinol + S-Adenosyl-L-methionine <=> Menaquinol + S-Adenosyl-L-homocysteine (R09736, EC 2.1.1.163). Catalysed by demethylmenaquinone methyltransferase / 2-methoxy-6-polyprenyl-1,4-benzoquinol methylase: C0099_15310.
- Cob(II)yrinate a,c diamide <=> Adenosyl cobyrinate a,c diamide. 2 ATP + 2 Cob(II)yrinate a,c diamide + [Reduced NADPH---hemoprotein reductase] <=> 2 Triphosphate + 2 Adenosyl cobyrinate a,c diamide + [Oxidized NADPH---hemoprotein reductase] (R12184, EC 2.5.1.17). Catalysed by cob(I)alamin adenosyltransferase: C0099_06890.
- Adenosyl cobyrinate hexaamide <=> Adenosyl cobinamide. ATP + Adenosyl cobyrinate hexaamide + (R)-1-Aminopropan-2-ol <=> ADP + Orthophosphate + Adenosyl cobinamide (R07302, EC 6.3.1.10). Catalysed by adenosylcobinamide-phosphate synthase: C0099_11400.
- Adenosyl cobyrinate hexaamide <=> Adenosyl cobinamide phosphate. Adenosyl cobyrinate hexaamide + D-1-Aminopropan-2-ol O-phosphate + ATP <=> Adenosyl cobinamide phosphate + ADP + Orthophosphate (R06529, EC 6.3.1.10). Catalysed by adenosylcobinamide-phosphate synthase: C0099_11400.
- Dimethylbenzimidazole <=> N1-(5-Phospho-alpha-D-ribosyl)-5,6-dimethylbenzimidazole. Nicotinate D-ribonucleotide + Dimethylbenzimidazole <=> Nicotinate + N1-(5-Phospho-alpha-D-ribosyl)-5,6-dimethylbenzimidazole + H+ (R04148, EC 2.4.2.21). Catalysed by nicotinate-nucleotide--dimethylbenzimidazole phosphoribosyltransferase: C0099_12505.
- 5-Carboxy-2-pentenoyl-CoA <=> (3S)-3-Hydroxyadipyl-CoA. 5-Carboxy-2-pentenoyl-CoA + H2O <=> (3S)-3-Hydroxyadipyl-CoA (R06942, EC 4.2.1.17). Catalysed by enoyl-CoA hydratase: C0099_05915; 3-hydroxyacyl-CoA dehydrogenase / enoyl-CoA hydratase / 3-hydroxybutyryl-CoA epimerase: C0099_02015.
- (3S)-3-Hydroxyadipyl-CoA <=> 3-Oxoadipyl-CoA. (3S)-3-Hydroxyadipyl-CoA + NAD+ <=> 3-Oxoadipyl-CoA + NADH + H+ (R06941, EC 1.1.1.35). Catalysed by 3-hydroxyacyl-CoA dehydrogenase / enoyl-CoA hydratase / 3-hydroxybutyryl-CoA epimerase: C0099_02015.
- Coproporphyrin III <=> Fe-coproporphyrin III. Fe-coproporphyrin III + 2 H+ <=> Coproporphyrin III + Fe2+ (R11329, EC 4.99.1.9). Catalysed by protoporphyrin/coproporphyrin ferrochelatase: C0099_07290.
- L-Leucine <=> 4-Methyl-2-oxopentanoate. L-Leucine + 2-Oxoglutarate <=> 4-Methyl-2-oxopentanoate + L-Glutamate (R01090, EC 2.6.1.42). Catalysed by branched-chain amino acid aminotransferase: C0099_06925.
- (S)-3-Hydroxy-3-methylglutaryl-CoA <=> Acetoacetate. (S)-3-Hydroxy-3-methylglutaryl-CoA <=> Acetyl-CoA + Acetoacetate (R01360, EC 4.1.3.4). Catalysed by hydroxymethylglutaryl-CoA lyase: C0099_02140.
- Pyruvate <=> L-Alanine. L-Alanine + 2-Oxoglutarate <=> Pyruvate + L-Glutamate (R00258, EC 2.6.1.2). Catalysed by alanine-synthesizing transaminase: C0099_09025.
- Anthraniloyl-CoA <=> 2-Methylquinolin-4-ol. Anthraniloyl-CoA + 2 Malonyl-CoA <=> 2-Methylquinolin-4-ol + 3 CO2 + 3 CoA (R12049, EC 2.3.1.-). Catalysed by acyl carrier protein: C0099_05110, C0099_11570.
- Indoleglycerol phosphate <=> Indole. Indoleglycerol phosphate <=> Indole + D-Glyceraldehyde 3-phosphate (R02340, EC 4.2.1.20). Catalysed by tryptophan synthase alpha chain: C0099_07205; tryptophan synthase beta chain: trpB.
- Acetate <=> Acetyl-CoA. ATP + Acetate + CoA <=> AMP + Diphosphate + Acetyl-CoA (R00235, EC 6.2.1.1). Catalysed by acetyl-CoA synthetase: acs (C0099_06485).
- 5,10-Methylenetetrahydrofolate <=> 5-Methyltetrahydrofolate. 5-Methyltetrahydrofolate + NAD+ <=> 5,10-Methylenetetrahydrofolate + NADH + H+ (R07168, EC 1.5.1.54). Catalysed by methylenetetrahydrofolate reductase (NADH): metF (C0099_02260).
- Thiamin monophosphate <=> Thiamine. Thiamin monophosphate + H2O <=> Thiamine + Orthophosphate (R02135, EC 3.1.3.100). Catalysed by ribosome biogenesis GTPase / thiamine phosphate phosphatase: rsgA (C0099_11390).
- UDP-N-acetyl-alpha-D-glucosamine <=> UDP-2-acetamido-2,6-dideoxy-beta-L-arabino-hexos-4-ulose. UDP-N-acetyl-alpha-D-glucosamine <=> UDP-2-acetamido-2,6-dideoxy-beta-L-arabino-hexos-4-ulose + H2O (R09697, EC 4.2.1.115). Catalysed by UDP-N-acetylglucosamine 4,6-dehydratase: pseB (C0099_02460).
- 5,6-Dihydrouracil <=> 3-Ureidopropionate. 5,6-Dihydrouracil + H2O <=> 3-Ureidopropionate (R02269, EC 3.5.2.2). Catalysed by dihydropyrimidinase: hydA (C0099_14925).
- (R)-5,6-Dihydrothymine <=> (R)-3-Ureidoisobutyrate. (R)-5,6-Dihydrothymine + H2O <=> (R)-3-Ureidoisobutyrate (R03055, EC 3.5.2.2). Catalysed by dihydropyrimidinase: hydA.
- (S)-Allantoin <=> Allantoate. (S)-Allantoin + H2O <=> Allantoate (R02425, EC 3.5.2.5). Catalysed by allantoinase: C0099_01620.
- Allantoate <=> Urea. Allantoate + H2O <=> (S)-Ureidoglycolate + Urea (R02422, EC 3.5.3.4). Catalysed by allantoicase: alc (C0099_01625).
- Maleic acid <=> Fumarate (R01087, EC 5.2.1.1). Catalysed by maleate isomerase: C0099_14920.
- L-Threonine <=> 2-Oxobutanoate. L-Threonine <=> 2-Oxobutanoate + Ammonia (R00996, EC 4.3.1.19). Catalysed by threonine dehydratase: ilvA (C0099_13845).
- 7,8-Dihydroneopterin 3'-triphosphate <=> 6-Pyruvoyltetrahydropterin. 7,8-Dihydroneopterin 3'-triphosphate <=> 6-Pyruvoyltetrahydropterin + Triphosphate (R04286, EC 4.2.3.12). Catalysed by 6-pyruvoyltetrahydropterin/6-carboxytetrahydropterin synthase: queD.
- L-Serine <=> O-Acetyl-L-serine. L-Serine + Acetyl-CoA <=> O-Acetyl-L-serine + CoA (R00586, EC 2.3.1.30). Catalysed by serine O-acetyltransferase: cysE (C0099_07820).
- Ammonia <=> L-Glutamine. ATP + L-Glutamate + Ammonia <=> ADP + Orthophosphate + L-Glutamine (R00253, EC 6.3.1.2). Catalysed by glutamine synthetase: glnA (C0099_04735).
- Pseudaminic acid <=> CMP-pseudaminic acid. Pseudaminic acid + CTP <=> CMP-pseudaminic acid + Diphosphate (R09843, EC 2.7.7.81). Catalysed by pseudaminic acid cytidylyltransferase: pseF (C0099_02445).
- (2R)-3-Sulfolactate <=> 3-Sulfopyruvate. (2R)-3-Sulfolactate + NAD+ <=> 3-Sulfopyruvate + NADH + H+ (R07136, EC 1.1.1.37). Catalysed by malate dehydrogenase: C0099_09415.
- 3-Oxopropanoate <=> Acetyl-CoA. 3-Oxopropanoate + CoA + NAD+ <=> Acetyl-CoA + CO2 + NADH + H+ (R00705, EC 1.2.1.18, 1.2.1.27). Catalysed by malonate-semialdehyde dehydrogenase (acetylating) / methylmalonate-semialdehyde dehydrogenase: mmsA (C0099_09580).
- 3-Oxopropanoate <=> Acetyl-CoA. 3-Oxopropanoate + CoA + NADP+ <=> Acetyl-CoA + CO2 + NADPH + H+ (R00706, EC 1.2.1.18). Catalysed by malonate-semialdehyde dehydrogenase (acetylating) / methylmalonate-semialdehyde dehydrogenase: mmsA.
- 4'-Dephosphorylated 1-PEtN-KDO-lipid A <=> H. pylori KDO-lipid A. 4'-Dephosphorylated 1-PEtN-KDO-lipid A + H2O <=> H. pylori KDO-lipid A + (R)-3-(Tetradecanoyloxy)hexadecanoic acid (R12204, EC 3.1.1.-). Catalysed by lipid A 3-O-deacylase: C0099_00800.
- L-Serine <=> Pyruvate. L-Serine <=> Pyruvate + Ammonia (R00220, EC 4.3.1.19). Catalysed by threonine dehydratase: ilvA.
- 8-Amino-7-(carboxyamino)nonanoate <=> Dethiobiotin. 8-Amino-7-(carboxyamino)nonanoate + ATP <=> Dethiobiotin + ADP + Orthophosphate (R12934, EC 6.3.3.3). Catalysed by dethiobiotin synthetase: bioD.
- CDP-4-dehydro-6-deoxy-D-glucose <=> CDP-4-dehydro-3,6-dideoxy-D-glucose. CDP-4-dehydro-3,6-dideoxy-D-glucose + NAD+ + H2O <=> CDP-4-dehydro-6-deoxy-D-glucose + NADH + H+ (R03391, EC 1.17.1.1). Catalysed by CDP-4-dehydro-6-deoxyglucose reductase, E3: C0099_02620.
- CDP-4-dehydro-6-deoxy-D-glucose <=> CDP-4-dehydro-3,6-dideoxy-D-glucose. CDP-4-dehydro-3,6-dideoxy-D-glucose + NADP+ + H2O <=> CDP-4-dehydro-6-deoxy-D-glucose + NADPH + H+ (R03392, EC 1.17.1.1). Catalysed by CDP-4-dehydro-6-deoxyglucose reductase, E3: C0099_02620.
- L-Histidine <=> Hercynine. L-Histidine + 3 S-Adenosyl-L-methionine + H+ <=> Hercynine + 3 S-Adenosyl-L-homocysteine (R01169, EC 2.1.1.44). Catalysed by L-histidine Nalpha-methyltransferase: C0099_07925.
- 1D-myo-Inositol 3-phosphate <=> myo-Inositol. 1D-myo-Inositol 3-phosphate + H2O <=> myo-Inositol + Orthophosphate (R01187, EC 3.1.3.25). Catalysed by myo-inositol-1(or 4)-monophosphatase: C0099_04220, C0099_07810.
- (S)-Malate <=> Pyruvate + CO2. (S)-Malate + NADP+ <=> Pyruvate + CO2 + NADPH + H+ (R00216, EC 1.1.1.40). Catalysed by malate dehydrogenase (oxaloacetate-decarboxylating)(NADP+): C0099_02515.
- Dihydrolipoylprotein <=> Lipoylprotein. Dihydrolipoylprotein + NAD+ <=> Lipoylprotein + NADH + H+ (R03815, EC 1.8.1.4). Catalysed by dihydrolipoyl dehydrogenase: lpdA.
- UDP-alpha-D-galactose <=> UDP-glucose. UDP-glucose <=> UDP-alpha-D-galactose (R00291, EC 5.1.3.2). Catalysed by UDP-glucose 4-epimerase: galE (C0099_03135).
- 1-Acyl-sn-glycerol 3-phosphate <=> Phosphatidate. Phosphatidate + CoA <=> 1-Acyl-sn-glycerol 3-phosphate + Acyl-CoA (R02241, EC 2.3.1.51). Catalysed by 1-acyl-sn-glycerol-3-phosphate acyltransferase: C0099_05900, C0099_12410.
- (S)-1-Pyrroline-5-carboxylate <=> L-Proline. L-Proline + NAD+ <=> (S)-1-Pyrroline-5-carboxylate + NADH + H+ (R01248, EC 1.5.1.2). Catalysed by pyrroline-5-carboxylate reductase: C0099_02655.
- Succinate semialdehyde <=> Succinate. Succinate semialdehyde + NAD+ + H2O <=> Succinate + NADH + H+ (R00713, EC 1.2.1.16). Catalysed by succinate-semialdehyde dehydrogenase / glutarate-semialdehyde dehydrogenase: gabD, C0099_14085.
- Succinate semialdehyde <=> Succinate. Succinate semialdehyde + NADP+ + H2O <=> Succinate + NADPH + H+ (R00714, EC 1.2.1.16, 1.2.1.79). Catalysed by succinate-semialdehyde dehydrogenase / glutarate-semialdehyde dehydrogenase: gabD, C0099_14085.
- Prephenate <=> L-Arogenate. Oxaloacetate + L-Arogenate <=> L-Aspartate + Prephenate (R01731, EC 2.6.1.57). Catalysed by aromatic-amino-acid transaminase: C0099_05020.
- Choline phosphate <=> CDP-choline. CTP + Choline phosphate <=> Diphosphate + CDP-choline (R01890, EC 2.7.7.15). Catalysed by choline-phosphate cytidylyltransferase: C0099_02410.
- L-Arogenate <=> L-Phenylalanine. L-Arogenate <=> L-Phenylalanine + H2O + CO2 (R00691, EC 4.2.1.51). Catalysed by chorismate mutase / prephenate dehydratase: C0099_06305.
- UDP-glucuronate <=> UDP-D-xylose. UDP-glucuronate <=> UDP-D-xylose + CO2 (R01384, EC 4.1.1.35). Catalysed by UDP-glucuronate decarboxylase: C0099_01130.
- Betaine aldehyde <=> Betaine. Betaine aldehyde + NAD+ + H2O <=> Betaine + NADH + 2 H+ (R02565, EC 1.2.1.8). Catalysed by betaine-aldehyde dehydrogenase: C0099_09865.
- Betaine aldehyde <=> Betaine. Betaine aldehyde + NADP+ + H2O <=> Betaine + NADPH + 2 H+ (R02566, EC 1.2.1.8). Catalysed by betaine-aldehyde dehydrogenase: C0099_09865.
- Nitrate <=> Nitrite. Nitrate + Hydroquinone <=> Nitrite + Quinone + H2O (R09497, EC 1.7.5.1). Catalysed by nitrate reductase / nitrite oxidoreductase, alpha subunit: C0099_08640; nitrate reductase / nitrite oxidoreductase, beta subunit: narH; nitrate reductase gamma subunit: narI.
- D-Glucose 1-phosphate <=> D-Glucose 6-phosphate (R08639, EC 5.4.2.2). Catalysed by phosphomannomutase / phosphoglucomutase: C0099_06915.
- UDP-N-acetyl-alpha-D-glucosamine <=> UDP-N-acetyl-D-mannosamine (R00420, EC 5.1.3.14). Catalysed by UDP-N-acetylglucosamine 2-epimerase (non-hydrolysing): C0099_02400.
- Hexadecanoic acid <=> Palmitoyl-CoA. ATP + Hexadecanoic acid + CoA <=> AMP + Palmitoyl-CoA + Diphosphate (R01280, EC 6.2.1.3). Catalysed by long-chain-fatty-acid---CoA ligase: C0099_09745.
- D-Ribose 5-phosphate <=> 5-Phospho-alpha-D-ribose 1-diphosphate. ATP + D-Ribose 5-phosphate <=> AMP + 5-Phospho-alpha-D-ribose 1-diphosphate (R01049, EC 2.7.6.1). Catalysed by ribose-phosphate pyrophosphokinase: C0099_04790, C0099_13460.
- Thiosulfate <=> Sulfate. Thiosulfate + 5 H2O + 8 Ferricytochrome c <=> 2 Sulfate + 8 Ferrocytochrome c + 10 H+ (R10151). Catalysed by L-cysteine S-thiosulfotransferase: soxA (C0099_11265); L-cysteine S-thiosulfotransferase: soxX (C0099_11260); S-sulfosulfanyl-L-cysteine sulfohydrolase: soxB (C0099_11255); sulfane dehydrogenase subunit SoxC: soxC (C0099_11285); sulfur-oxidizing protein SoxY: soxY (C0099_11275); sulfur-oxidizing protein SoxZ: soxZ (C0099_11270); S-disulfanyl-L-cysteine oxidoreductase SoxD: C0099_11280.
- Hydrogen sulfide <=> Sulfur. Hydrogen sulfide + 2 Ferricytochrome c <=> Sulfur + 2 Ferrocytochrome c + 2 H+ (R09499, EC 1.8.2.3). Catalysed by sulfide dehydrogenase [flavocytochrome c] flavoprotein chain: C0099_11300; cytochrome subunit of sulfide dehydrogenase: C0099_11295.
- 2-Oxoadipate <=> Glutaryl-CoA. 2-Oxoadipate + CoA + NAD+ <=> Glutaryl-CoA + CO2 + NADH + H+ (R01933, EC 1.2.1.-). Catalysed by dihydrolipoyl dehydrogenase: lpdA; 2-oxoglutarate dehydrogenase E2 component (dihydrolipoamide succinyltransferase): C0099_09370.
- Malonyl-[acyl-carrier protein] + Hexadecanoyl-[acp] <=> 3-Oxostearoyl-[acp]. Hexadecanoyl-[acp] + Malonyl-[acyl-carrier protein] <=> 3-Oxostearoyl-[acp] + Acyl-carrier protein + CO2 (R07762, EC 2.3.1.179). Catalysed by 3-oxoacyl-[acyl-carrier-protein] synthase II: fabF.
- 3-Oxostearoyl-[acp] <=> (3R)-3-Hydroxyoctadecanoyl-[acyl-carrier protein]. 3-Oxostearoyl-[acp] + NADPH + H+ <=> (3R)-3-Hydroxyoctadecanoyl-[acyl-carrier protein] + NADP+ (R07763, EC 1.1.1.100). Catalysed by 3-oxoacyl-[acyl-carrier protein] reductase: C0099_00760, C0099_01090, fabG.
- (3R)-3-Hydroxyoctadecanoyl-[acyl-carrier protein] <=> (2E)-Octadecenoyl-[acp]. (3R)-3-Hydroxyoctadecanoyl-[acyl-carrier protein] <=> (2E)-Octadecenoyl-[acp] + H2O (R07764, EC 2.3.1.-, 4.2.1.-). Catalysed by 3-hydroxyacyl-[acyl-carrier-protein] dehydratase: fabZ.
- (2E)-Octadecenoyl-[acp] <=> Octadecanoyl-[acyl-carrier protein]. (2E)-Octadecenoyl-[acp] + NADH + H+ <=> Octadecanoyl-[acyl-carrier protein] + NAD+ (R07765, EC 1.3.1.9). Catalysed by enoyl-[acyl-carrier protein] reductase I: C0099_10200.
- Retinol <=> Retinal. Retinol + NAD+ <=> Retinal + NADH + H+ (R02124, EC 1.1.1.1). Catalysed by S-(hydroxymethyl)glutathione dehydrogenase / alcohol dehydrogenase: C0099_09585.
- CoA <=> Acyl-carrier protein. CoA + Apo-[acyl-carrier protein] <=> Adenosine 3',5'-bisphosphate + Acyl-carrier protein (R01625, EC 2.7.8.7). Catalysed by holo-[acyl-carrier protein] synthase: C0099_05195.
- Acyl-carrier protein <=> Pantetheine 4'-phosphate. Acyl-carrier protein + H2O <=> Pantetheine 4'-phosphate + Apo-[acyl-carrier protein] (R01623, EC 3.1.4.14). Catalysed by acyl carrier protein phosphodiesterase: C0099_13450.
- Acetoacetyl-CoA <=> Acetoacetate. ATP + Acetoacetate + CoA <=> AMP + Diphosphate + Acetoacetyl-CoA (R01357, EC 6.2.1.16). Catalysed by acetoacetyl-CoA synthetase: C0099_09180.
- (S)-3-Hydroxybutanoyl-CoA <=> (R)-3-Hydroxybutanoyl-CoA (R03276, EC 5.1.2.3). Catalysed by 3-hydroxyacyl-CoA dehydrogenase / enoyl-CoA hydratase / 3-hydroxybutyryl-CoA epimerase: C0099_02015.
- (R)-3-Hydroxybutanoyl-CoA <=> Poly-beta-hydroxybutyrate. n (R)-3-Hydroxybutanoyl-CoA <=> Poly-beta-hydroxybutyrate + n CoA (R04254, EC 2.3.1.304). Catalysed by poly[(R)-3-hydroxyalkanoate] polymerase subunit PhaC: C0099_02125, C0099_09550.
- Propanoyl-CoA <=> Propanoyl phosphate. Propanoyl-CoA + Orthophosphate <=> Propanoyl phosphate + CoA (R00921, EC 2.3.1.8). Catalysed by phosphate acetyltransferase: C0099_01220.
- Methylmalonate <=> (R)-Methylmalonyl-CoA. Methylmalonate + CoA + ATP <=> (R)-Methylmalonyl-CoA + AMP + Diphosphate (R03383, EC 6.2.1.-). Catalysed by malonyl-CoA/methylmalonyl-CoA synthetase: C0099_14740.
- 2,5-Dichloro-4-oxohex-2-enedioate <=> 2,5-Dichloro-carboxymethylenebut-2-en-4-olide. 2,5-Dichloro-carboxymethylenebut-2-en-4-olide + H2O <=> 2,5-Dichloro-4-oxohex-2-enedioate (R06835, EC 3.1.1.45). Catalysed by carboxymethylenebutenolidase: C0099_02220.
- L-Glutamate <=> L-Glutamine. L-Glutamine + H2O <=> L-Glutamate + Ammonia (R00256, EC 6.3.5.5). Catalysed by carbamoyl-phosphate synthase large subunit: carB; carbamoyl-phosphate synthase small subunit: C0099_07325.
- L-Glutamate <=> D-Glutamate (R00260, EC 5.1.1.3). Catalysed by glutamate racemase: C0099_12140.
- 2-Oxoglutarate <=> L-Glutamate. 2 L-Glutamate + NADP+ <=> L-Glutamine + 2-Oxoglutarate + NADPH + H+ (R00114, EC 1.4.1.13). Catalysed by glutamate synthase (NADPH) large chain: C0099_00720; glutamate synthase (NADPH) small chain: gltD.
- L-Glutamate <=> (S)-1-Pyrroline-5-carboxylate. (S)-1-Pyrroline-5-carboxylate + NAD+ + 2 H2O <=> L-Glutamate + NADH + H+ (R00707, EC 1.2.1.88). Catalysed by RHH-type transcriptional regulator, proline utilization regulon repressor / proline dehydrogenase / delta 1-pyrroline-5-carboxylate dehydrogenase: putA.
- 2-Oxoglutarate <=> L-Glutamate. L-Glutamate + NAD+ + H2O <=> 2-Oxoglutarate + Ammonia + NADH + H+ (R00243, EC 1.4.1.2). Catalysed by glutamate dehydrogenase: C0099_02100.
- Glyoxylate <=> 2-Hydroxy-3-oxopropanoate. 2 Glyoxylate <=> 2-Hydroxy-3-oxopropanoate + CO2 (R00013, EC 4.1.1.47). Catalysed by tartronate-semialdehyde synthase: gcl (C0099_05795).
- Glyoxylate <=> Glycolate. Glycolate + NADP+ <=> Glyoxylate + NADPH + H+ (R00465, EC 1.1.1.79). Catalysed by glyoxylate/hydroxypyruvate/2-ketogluconate reductase: C0099_10910.
- L-erythro-4-Hydroxyglutamate <=> L-1-Pyrroline-3-hydroxy-5-carboxylate. L-1-Pyrroline-3-hydroxy-5-carboxylate + NAD+ + 2 H2O <=> L-erythro-4-Hydroxyglutamate + NADH + H+ (R04444, EC 1.2.1.88). Catalysed by RHH-type transcriptional regulator, proline utilization regulon repressor / proline dehydrogenase / delta 1-pyrroline-5-carboxylate dehydrogenase: putA.
- L-erythro-4-Hydroxyglutamate <=> L-1-Pyrroline-3-hydroxy-5-carboxylate. L-1-Pyrroline-3-hydroxy-5-carboxylate + NADP+ + 2 H2O <=> L-erythro-4-Hydroxyglutamate + NADPH + H+ (R04445, EC 1.2.1.88). Catalysed by RHH-type transcriptional regulator, proline utilization regulon repressor / proline dehydrogenase / delta 1-pyrroline-5-carboxylate dehydrogenase: putA.
- L-erythro-4-Hydroxyglutamate <=> L-4-Hydroxyglutamate semialdehyde. L-erythro-4-Hydroxyglutamate + NADH + H+ <=> L-4-Hydroxyglutamate semialdehyde + NAD+ + H2O (R05051, EC 1.2.1.88). Catalysed by RHH-type transcriptional regulator, proline utilization regulon repressor / proline dehydrogenase / delta 1-pyrroline-5-carboxylate dehydrogenase: putA.
- (4R)-4-Hydroxy-2-oxoglutarate <=> L-erythro-4-Hydroxyglutamate. D-Aspartate + (4R)-4-Hydroxy-2-oxoglutarate <=> Oxaloacetate + L-erythro-4-Hydroxyglutamate (R05053, EC 2.6.1.21). Catalysed by D-alanine transaminase: C0099_15215.
- Glyoxylate <=> Glycolate. Glycolate + Acceptor <=> Glyoxylate + Reduced acceptor (R00476, EC 1.1.99.14). Catalysed by glycolate dehydrogenase FAD-linked subunit: C0099_12055; glycolate dehydrogenase FAD-binding subunit: C0099_12050; glycolate dehydrogenase iron-sulfur subunit: C0099_12045.
- L-Serine + Glyoxylate <=> Glycine + Hydroxypyruvate. L-Serine + Pyruvate <=> Hydroxypyruvate + L-Alanine (R00585, EC 2.6.1.51). Catalysed by alanine-glyoxylate transaminase / serine-glyoxylate transaminase / serine-pyruvate transaminase: C0099_11245, C0099_14725.
- Hydroxypyruvate <=> 2-Hydroxy-3-oxopropanoate (R01394, EC 5.3.1.22). Catalysed by hydroxypyruvate isomerase: hyi (C0099_05790).
- Glycine <=> L-Threonine. L-Threonine <=> Glycine + Acetaldehyde (R00751, EC 4.1.2.48). Catalysed by threonine aldolase: C0099_14695.
- Acetate <=> Acetyl adenylate. ATP + Acetate <=> Diphosphate + Acetyl adenylate (R00316, EC 6.2.1.1). Catalysed by acetyl-CoA synthetase: acs.
- Acetyl adenylate <=> Acetyl-CoA. Acetyl adenylate + CoA <=> AMP + Acetyl-CoA (R00236, EC 6.2.1.1). Catalysed by acetyl-CoA synthetase: acs.
- D-Ribose 1,5-bisphosphate <=> 5-Phospho-alpha-D-ribose 1-diphosphate. D-Ribose 1,5-bisphosphate + ATP <=> 5-Phospho-alpha-D-ribose 1-diphosphate + ADP (R06836, EC 2.7.4.23). Catalysed by ribose 1,5-bisphosphokinase: C0099_14585.
- (S)-Lactate <=> Lactoyl-CoA. Lactoyl-CoA + Propanoate <=> (S)-Lactate + Propanoyl-CoA (R01449, EC 2.8.3.1). Catalysed by propionate CoA-transferase: C0099_09970.
- Acetyl phosphate <=> Acetate. Acetyl phosphate + H2O <=> Acetate + Orthophosphate (R00317, EC 3.6.1.7). Catalysed by acylphosphatase: C0099_04585.
